BPE_RA11 (Devlin-Moyer/macaw): purine nucleobases degradation II (anaerobic)
Organism: an organism or community that the file does not name
7 reactions and 10 genes.

reaction | equation | compartment | EC | gene rule | PMID
L-serine dehydratase;L-serine deaminase;L-serine ammonia-lyase | L-serine → 2-aminoprop-2-enoate + H+ + H2O | system | - | BP0798 or BP1258 | -
acetate kinase | acetate + ATP ⇌ acetyl phosphate + ADP | system | 2.7.2.1 | BP0702 or BP1003 | -
5,10-methylenetetrahydrofolate:NADP+ oxidoreductase;methylenetetrahydrofolate dehydrogenase;NADP-dependent methylenetetrahydrofolate dehydrogenase;NADP-dependent methylene tetrahydrofolate dehydrogenase;NADP+-dependent methylenetetrahydrofolate dehydrogenase | (-)CH2H4folate + NADP+ ⇌ 5-10-METHENYL-THF-GLU-N + NADPH | system | 1.5.1.5 | BP0990 or BP2522 | -
5,10-methenyl-tetrahydropteroyl-[gamma-Glu] 5-hydrolase (decyclizing);methenyl tetrahydrofolate cyclohydrolase;5,10-methenyltetrahydrofolate 5-hydrolase (decyclizing);methenyltetrahydrofolate cyclohydrolase | 5-10-METHENYL-THF-GLU-N + H2O ⇌ FORMYL-THF-GLU-N + H+ | system | 3.5.4.9 | BP0990 or BP2522 | -
formyltetrahydrofolate deformylase;10-formyltetrahydrofolate hydrolase | FORMYL-THF-GLU-N + H2O → formate + H+ + H4PteGlun | system | 3.5.1.10 | BP2514 or BP3254 | -
NAD-dependent formate dehydrogenase | formate + NAD+ ⇌ CO2 + NADH | system | 1.2.1.2 | BP1513 | -
5,10-methylenetetrahydrofolate:glycine hydroxymethyltransferase;serine hydroxymethyltransferase | L-serine + H4PteGlun ⇌ glycine + (-)CH2H4folate + H2O | system | 2.1.2.1 | BP2952 | -

Genes: BP0798, BP1258, BP0990, BP2522, BP2952, BP0702, BP1003, BP1513, BP2514, BP3254